Thiamine metabolism in Mycobacterium marinum (strain ATCC BAA-535 / M)
Subsystem of Path2Models BMID000000140869, a genome-scale metabolic model of Mycobacterium marinum (strain ATCC BAA-535 / M). It holds 11 reactions and 15 genes.
The model assigns no subsystems; reactions are grouped by the KEGG pathway of their KEGG reaction, so a group may be only a fragment of its pathway. Arrows are two-way because the pipeline did not curate directions.

1. glycine oxidase (MNXR17317_i), EC 1.4.3.19
   2-iminoacetate ⇌ glycine  (intracellular)
   Genes: MMAR_0718
   KEGG R07463

2. L-cysteine:[ThiI] sulfurtransferase (MNXR48815_i), EC 2.8.1.7
   L-cysteine zwitterion + [Enzyme]-cysteine ⇌ L-alanine zwitterion + [Enzyme]-S-sulfanylcysteine  (intracellular)
   Genes: MMAR_1689 or MMAR_2269
   KEGG R07460

3. ATP:4-amino-2-methyl-5-phosphomethylpyrimidine phosphotransferase (MNXR55840_i), EC 2.7.4.7
   2-Methyl-4-amino-5-hydroxymethylpyrimidine diphosphate + ADP ⇌ ATP + 4-amino-2-methyl-5-phosphonatomethylpyrimidine(2-)  (intracellular)
   Genes: MMAR_0734 or MetaCyc_GJOB_735_MONOMER
   KEGG R04509

4. ATP:4-amino-5-hydroxymethyl-2-methylpyrimidine 5-phosphotransferase (MNXR2985_i), EC 2.7.1.49
   H(+) + ADP + 4-amino-2-methyl-5-phosphonatomethylpyrimidine(2-) ⇌ ATP + 4-amino-5-hydroxymethyl-2-methylpyrimidine  (intracellular)
   Genes: MMAR_0734 or MetaCyc_GJOB_735_MONOMER
   KEGG R03471

5. R03472 (MNXR15334_i)
   4-amino-5-hydroxymethyl-2-methylpyrimidine ⇌ 5-amino-1-(5-phosphonato-D-ribosyl)imidazol-3-ium  (intracellular)
   Genes: MMAR_0735
   KEGG R03472

6. 2-methyl-4-amino-5-hydroxymethylpyrimidine-diphosphate:4-methyl-5-(2-phosphoethyl)-thiazole 2-methyl-4-aminopyridine-5-methenyltransferase (MNXR55960_i), EC 2.5.1.3
   H(+) + 2-Methyl-4-amino-5-hydroxymethylpyrimidine diphosphate + 4-methyl-5-(2-phosphonatooxyethyl)thiazole(2-) ⇌ diphosphate(3-) + thiamine(1+) monophosphate(2-)  (intracellular)
   Genes: MMAR_0717 or MetaCyc_GJOB_717_MONOMER
   KEGG R03223

7. ATP:thiamin-phosphate phosphotransferase (MNXR55959_i), EC 2.7.4.16
   ATP + thiamine(1+) monophosphate(2-) ⇌ ADP + Thiamine diphosphate  (intracellular)
   Genes: MMAR_1735 or MetaCyc_GJOB_1745_MONOMER or MetaCyc_GJOB_5234_MONOMER
   KEGG R00617

8. Thiamin diphosphate phosphohydrolase (MNXR55934_i), EC 3.6.1.15
   H2O + Thiamine diphosphate ⇌ H(+) + thiamine(1+) monophosphate(2-) + phosphate  (intracellular)
   Genes: MMAR_1735
   KEGG R00615

9. 1-Deoxy-D-xylulose-5-phosphate pyruvate-lyase (carboxylating) (MNXR1819_i), EC 2.2.1.7
   H(+) + pyruvate + D-glyceraldehyde 3-phosphate ⇌ CO(2) + 1-deoxy-D-xylulose 5-phosphate(2-)  (intracellular)
   Genes: MMAR_0276 or MMAR_2032 or MetaCyc_GJOB_275_MONOMER or MetaCyc_GJOB_2043_MONOMER
   KEGG R05636

10. 2-(2-carboxy-4-methylthiazol-5-yl)ethyl phosphate isomerase (MNXR19154_i), EC 5.3.99.10
   2-(2-carboxy-4-methylthiazol-5-yl)ethyl phosphate ⇌ (R,Z)- 2-(2-carboxy-4-methylthiazol-5(2H)-ylidene)ethyl phosphate  (intracellular)
   KEGG R09977

11. ATP:4-methyl-5-(2-hydroxyethyl)-thiazole 2-phosphotransferase (MNXR2946_i), EC 2.7.1.50
   H(+) + ADP + 4-methyl-5-(2-phosphonatooxyethyl)thiazole(2-) ⇌ ATP + 5-(2-hydroxyethyl)-4-methylthiazole  (intracellular)
   Genes: MetaCyc_GJOB_717_MONOMER
   KEGG R04448